SRR9222463.asm1 (Gibbons-Lab/2021_microbiome_course_data): Tyrosine, Tryptophan, and Phenylalanine Metabolism
Organism: an organism or community that the file does not name
18 reactions and 14 genes.
The model file names no subsystems; reactions are grouped by the subsystem or pathway that their identifiers have in BiGG, VMH, KEGG or MetaCyc, so a group may be only a fragment of its pathway.

reaction | equation | compartment | EC | gene rule | PMID
DDPA: 3-deoxy-D-arabino-heptulosonate 7-phosphate synthetase | D-Erythrose 4-phosphate + H2O + Phosphoenolpyruvate -> 2-Dehydro-3-deoxy-D-arabino-heptonate 7-phosphate + Phosphate | cytosol | 2.5.1.54 | k79_112_19 | -
DHQS: 3-dehydroquinate synthase | 2-Dehydro-3-deoxy-D-arabino-heptonate 7-phosphate -> 3-Dehydroquinate + Phosphate | cytosol | 4.2.3.4 | k79_177_51 or k79_73_17 | -
DHQTi: 3-dehydroquinate dehydratase, irreversible | 3-Dehydroquinate -> 3-Dehydroshikimate + H2O | cytosol | 4.2.1.10 | k79_109_17 or k79_133_7 or k79_133_94 or k79_73_17 | -
SHK3Dr: Shikimate dehydrogenase | 3-Dehydroshikimate + H+ + NADPH <-> NADP+ + Shikimate | cytosol | 1.1.1.25, 1.1.1.282 | k79_127_9 or k79_73_17 | -
SHKK: Shikimate kinase | ATP + Shikimate -> ADP + H+ + Shikimate 5-phosphate | cytosol | 2.7.1.71 | k79_177_51 or k79_73_17 | -
PSCVT: 3-phosphoshikimate 1-carboxyvinyltransferase | Phosphoenolpyruvate + Shikimate 5-phosphate <-> 5-O-(1-Carboxyvinyl)-3-phosphoshikimate + Phosphate | cytosol | 2.5.1.19 | k79_73_17 or k79_73_18 | -
CHORS: Chorismate synthase | 5-O-(1-Carboxyvinyl)-3-phosphoshikimate -> Chorismate + Phosphate | cytosol | 4.2.3.5 | k79_73_16 | -
CHORM: Chorismate mutase | Chorismate -> Prephenate | cytosol | 5.4.99.5 | k79_112_19 | -
PPND: Prephenate dehydrogenase | NAD+ + Prephenate -> 3-(4-Hydroxyphenyl)pyruvate + CO2 + NADH | cytosol | 1.3.1.12 | k79_73_18 | -
TYRTA: Tyrosine transaminase | 2-Oxoglutarate + L-Tyrosine <-> 3-(4-Hydroxyphenyl)pyruvate + L-Glutamate | cytosol | 2.6.1.1, 2.6.1.5, 2.6.1.57, 2.6.1.9 | k79_153_32 or k79_164_24 or k79_21_52 or k79_60_20 | -
TYRTAi: Tyrosine transaminase  irreversible | 3-(4-Hydroxyphenyl)pyruvate + L-Glutamate -> 2-Oxoglutarate + L-Tyrosine | cytosol | 2.6.1.1, 2.6.1.5, 2.6.1.57, 2.6.1.9 | k79_153_32 or k79_62_49 | -
PHETA1: Phenylalanine transaminase | 2-Oxoglutarate + L-Phenylalanine <-> L-Glutamate + Phenylpyruvate | cytosol | 2.6.1.1, 2.6.1.5, 2.6.1.57, 2.6.1.9 | k79_153_32 or k79_164_24 or k79_21_52 or k79_60_20 or k79_62_49 | -
PPNDH: Prephenate dehydratase | H+ + Prephenate -> CO2 + H2O + Phenylpyruvate | cytosol | 4.2.1.51, 4.2.1.91 | k79_112_19 | -
ANS: Anthranilate synthase | Chorismate + L-Glutamine -> Anthranilate + L-Glutamate + H+ + Pyruvate | cytosol | 4.1.3.27 | - | -
ANPRT: Anthranilate phosphoribosyltransferase | Anthranilate + 5-Phospho-alpha-D-ribose 1-diphosphate -> Diphosphate + N-(5-Phospho-D-ribosyl)anthranilate | cytosol | 2.4.2.18 | - | -
PRAIi: Phosphoribosylanthranilate isomerase (irreversible) | N-(5-Phospho-D-ribosyl)anthranilate -> 1-(2-Carboxyphenylamino)-1-deoxy-D-ribulose 5-phosphate | cytosol | 5.3.1.24 | - | -
IGPS: Indole-3-glycerol-phosphate synthase | 1-(2-Carboxyphenylamino)-1-deoxy-D-ribulose 5-phosphate + H+ -> C'-(3-Indolyl)-glycerol 3-phosphate + CO2 + H2O | cytosol | 4.1.1.48 | - | -
TRPS1: Tryptophan synthase (indoleglycerol phosphate) | C'-(3-Indolyl)-glycerol 3-phosphate + L-Serine -> Glyceraldehyde 3-phosphate + H2O + L-Tryptophan | cytosol | 4.2.1.20 | - | -

Genes: k79_112_19, k79_73_16, k79_177_51, k79_73_17, k79_109_17, k79_133_7, k79_133_94, k79_153_32, k79_164_24, k79_21_52, k79_60_20, k79_62_49, k79_73_18, k79_127_9